One subsystem of MethanothrixSoehngeniiGP6.mdl (vicru93/Community-scale-metabolic-modelling-in-AD), a genome-scale metabolic model of an organism or community that the file does not name: 7 reactions and 16 genes.
The model file names no subsystems; reactions are grouped by the subsystem or pathway that their identifiers have in BiGG, VMH, KEGG or MetaCyc, so a group may be only a fragment of its pathway.

reaction | equation | compartment | EC | gene rule | PMID
acetyl-CoA:oxaloacetate C-acetyltransferase [(pro-S)-carboxymethyl-forming, ADP-phosphorylating] | ATP + CoA + Citrate -> ADP + Phosphate + Acetyl-CoA + Oxaloacetate | cytosol | 2.3.3.8 | MethanothrixSoehngeniiGP6.CDS.430 and MethanothrixSoehngeniiGP6.CDS.430_mRNA and MethanothrixSoehngeniiGP6.CDS.431 and MethanothrixSoehngeniiGP6.CDS.431_mRNA | -
Pyruvate:carbon-dioxide ligase (ADP-forming) | ATP + Pyruvate + H2CO3 <-> ADP + Phosphate + Oxaloacetate + H+ | cytosol | 6.4.1.1 | MethanothrixSoehngeniiGP6.CDS.2551 and MethanothrixSoehngeniiGP6.CDS.1430 and MethanothrixSoehngeniiGP6.CDS.1430_mRNA and MethanothrixSoehngeniiGP6.CDS.2551_mRNA | -
(S)-malate hydro-lyase (fumarate-forming) | L-Malate <-> H2O + Fumarate | cytosol | 4.2.1.2 | MethanothrixSoehngeniiGP6.CDS.2855 or MethanothrixSoehngeniiGP6.CDS.2854 | -
isocitrate hydro-lyase (cis-aconitate-forming) | Isocitrate <-> H2O + cis-Aconitate | cytosol | 4.2.1.3 | MethanothrixSoehngeniiGP6.CDS.328 and MethanothrixSoehngeniiGP6.CDS.328_mRNA | -
citrate hydro-lyase (cis-aconitate-forming) | Citrate <-> H2O + cis-Aconitate | cytosol | 4.2.1.4, 4.2.1.3 | MethanothrixSoehngeniiGP6.CDS.328 and MethanothrixSoehngeniiGP6.CDS.328_mRNA | -
Isocitrate:NAD+ oxidoreductase (decarboxylating) | NAD + Isocitrate -> NADH + CO2 + 2-Oxoglutarate | cytosol | 1.1.1.41, 1.1.1.286 | - | -
2-oxoglutarate:ferredoxin oxidoreductase (decarboxylating) | CoA + 2-Oxoglutarate + 2 Oxidizedferredoxin -> CO2 + H+ + Succinyl-CoA + 2 Reducedferredoxin | cytosol | 1.2.7.3 | MethanothrixSoehngeniiGP6.CDS.748 and MethanothrixSoehngeniiGP6.CDS.2557 and MethanothrixSoehngeniiGP6.CDS.747 and MethanothrixSoehngeniiGP6.CDS.2556 | -

Genes: MethanothrixSoehngeniiGP6.CDS.430, MethanothrixSoehngeniiGP6.CDS.430_mRNA, MethanothrixSoehngeniiGP6.CDS.431, MethanothrixSoehngeniiGP6.CDS.431_mRNA, MethanothrixSoehngeniiGP6.CDS.2551, MethanothrixSoehngeniiGP6.CDS.1430, MethanothrixSoehngeniiGP6.CDS.1430_mRNA, MethanothrixSoehngeniiGP6.CDS.2551_mRNA, MethanothrixSoehngeniiGP6.CDS.2855, MethanothrixSoehngeniiGP6.CDS.2854, MethanothrixSoehngeniiGP6.CDS.328, MethanothrixSoehngeniiGP6.CDS.328_mRNA, MethanothrixSoehngeniiGP6.CDS.748, MethanothrixSoehngeniiGP6.CDS.2557, MethanothrixSoehngeniiGP6.CDS.747, MethanothrixSoehngeniiGP6.CDS.2556

Subsystem: Citrate cycle (TCA cycle)